1328.24 (emmamglass/Bacterial_Pathogens_GENRE_Database): Pentose phosphate pathway
Organism: Streptococcus anginosus
14 reactions and 20 genes.
The model file names no subsystems; reactions are grouped by the subsystem or pathway that their identifiers have in BiGG, VMH, KEGG or MetaCyc, so a group may be only a fragment of its pathway.
The model names genes by KEGG entries, such as blau:DQQ01_03490. These are probably homologs, not this organism's own genes.

1. Ribokinase, EC 2.7.1.15
   D-Ribose + ATP <-> ribose-5-phosphate + ADP + H+  (cytosol)
   Genes: blau:DQQ01_03490 or mbj:KQ51_01759 or phei:NCTC12003_01174

2. 5-phosphoribose pyrophosphorylase, EC 2.7.6.1
   ATP + ribose-5-phosphate <-> AMP + H+ + PRPP  (cytosol)
   Genes: sib:SIR_0565 or sans:DK43_09965

3. 5-phosphoribose isomerase, EC 5.3.1.6
   ribose-5-phosphate <-> D-Ribulose5-phosphate  (cytosol)
   Genes: xhy:FZ025_07835 or sans:DK43_03580

4. Phosphogluconate Dehydrogenase (Decarboxylating), EC 1.1.1.351, 1.1.1.44
   NADP + 6-Phospho-D-gluconate <-> NADPH + CO2 + D-Ribulose5-phosphate  (cytosol)
   Genes: snu:SPNA45_01674 or sans:DK43_02695

5. Erythrose-4-Phosphate Epimerase, EC 5.1.3.1
   D-Ribulose5-phosphate <-> D-Xylulose5-phosphate  (cytosol)
   Genes: sans:DK43_01305

6. Transketolase, EC 2.2.1.1
   D-Xylulose5-phosphate + alpha-D-Ribose 5-phosphate <-> Sedoheptulose7-phosphate + Glyceraldehyde3-phosphate  (cytosol)
   Genes: apv:Apar_0129 or sans:DK43_09035

7. 2-Deoxy-D-Ribose-5-Phosphate Acetaldehyde-Lyase (D-Glyceraldehyde-3-Phosphate-Forming), EC 4.1.2.4
   deoxyribose-5-phosphate <-> Acetaldehyde + Glyceraldehyde3-phosphate  (cytosol)
   Genes: sans:DK43_05195

8. D-Fructose 6-phosphate:D-glyceraldehyde-3-phosphate glycolaldehyde transferase, EC 2.2.1.1
   D-Xylulose5-phosphate + D-Erythrose4-phosphate <-> Glyceraldehyde3-phosphate + 6-O-phosphonato-beta-D-fructofuranose  (cytosol)
   Genes: apv:Apar_0129 or sans:DK43_09035

9. Transaldolase, EC 2.2.1.2
   Glyceraldehyde3-phosphate + Sedoheptulose7-phosphate <-> D-fructose-6-phosphate + D-Erythrose4-phosphate  (cytosol)
   Genes: sans:DK43_03480

10. Deoxyribokinase, EC 2.7.1.15
   deoxyribose-5-phosphate + ADP + H+ <-> Thyminose + ATP  (cytosol)
   Genes: blau:DQQ01_03490 or mbj:KQ51_01759 or phei:NCTC12003_01174

11. Phosphoglucomutase, EC 5.4.2.2, 5.4.2.7
   Ribose 1-phosphate <-> alpha-D-Ribose 5-phosphate  (cytosol)
   Genes: sans:DK43_04230 or sanc:SANR_1220 or salx:SALLE_v1c03860

12. ATP:(R)-glycerate 2-phosphotransferase, EC 2.7.1.-, 2.7.1.165, 2.7.1.31
   Glycerate + ATP <-> ADP + H+ + 2-Phospho-D-glycerate  (cytosol)
   Genes: sans:DK43_06525

13. 6-phosphoglucose dehydrogenase, EC 1.1.1.49
   NADP + beta-D-Glucose 6-phosphate <-> 6-phospho-D-glucono-1-5-lactone + NADPH + H+  (cytosol)
   Genes: sans:DK43_06685

14. 6-Phosphogluconolactonase, EC 3.1.1.31
   H2O + 6-phospho-D-glucono-1-5-lactone <-> H+ + 6-Phospho-D-gluconate  (cytosol)
   Genes: sans:DK43_07125